O-Antigen repeat unit biosynthesis - Escherichia coli B C3029
KEGG pathway ecob00542
Organism: Escherichia coli B C3029 (Prokaryotes > Bacteria > Enterobacteria > Escherichia)
The steps and any description are KEGG's general ones. This genome's genes are matched to them by orthology.
Class: Metabolism > Glycan biosynthesis and metabolism

O-antigen is a repetitive glycan polymer synthesized as the most variable part in the lipopolysaccharide (LPS) biosynthesis (map00541). Structural diversity of O-antigen repeat units results from genetic diversity as summarized here for completely sequenced Escherichia coli genomes, many of which are for pathogenic strains.

Genes:
C3029_00420: UDP-phosphate N-acetylglucosaminyl 1-phosphate transferase [K02851; EC 2.7.8.33, 2.7.8.35]
C3029_14320: glycosyl transferase family 2 [K18788; EC 2.4.1.303]
C3029_14325: glycosyl transferase [K23199]
C3029_14340: glycosyl transferase [K23197]
C3029_14335: sugar polymerase [K23198]
